One subsystem of Lactobacillus brevis strain SRCM101106 (Tjmoutinho/Lactobacillus), a genome-scale metabolic model of Levilactobacillus brevis: 9 reactions and 9 genes.
The model file names no subsystems; reactions are grouped by the subsystem or pathway that their identifiers have in BiGG, VMH, KEGG or MetaCyc, so a group may be only a fragment of its pathway.

1. ATP:(R)-mevalonate 5-phosphotransferase, EC 2.7.1.36
   ATP + Mevalonic acid <-> ADP + H+ + 5-phosphomevalonate  (cytosol)
   Genes: 1580_._127_._peg_._1202 or 1580_._127_._peg_._164

2. ATP:(R)-5-phosphomevalonate phosphotransferase, EC 2.7.4.2
   ATP + H+ + 5-phosphomevalonate <-> ADP + 5-diphosphomevalonate  (cytosol)
   Genes: 1580_._127_._peg_._1200

3. ATP:(R)-5-diphosphomevalonate carboxy-lyase (adding ATP; isopentenyl-diphosphate-forming), EC 4.1.1.33
   ATP + 5-diphosphomevalonate -> ADP + Phosphate + CO2 + Isopentenyldiphosphate  (cytosol)
   Genes: 1580_._127_._peg_._1201

4. trans,trans-Farnesyl-diphosphate:isopentenyl-diphosphate farnesyltranstransferase, EC 2.5.1.29
   Isopentenyldiphosphate + Farnesyldiphosphate -> PPi + H+ + Geranylgeranyl diphosphate  (cytosol)
   Genes: 1580_._127_._peg_._1662

5. Isopentenyl-diphosphate delta3-delta2-isomerase, EC 5.3.3.2
   Isopentenyldiphosphate <-> DMAPP  (cytosol)
   Genes: 1580_._127_._peg_._1199

6. Dimethylallyl-diphosphate:isopentenyl-diphosphate, EC 2.5.1.1
   Isopentenyldiphosphate + DMAPP -> PPi + H+ + Geranyldiphosphate  (cytosol)
   Genes: 1580_._127_._peg_._1082

7. Geranyl-diphosphate:isopentenyl-diphosphate geranyltrans-transferase, EC 2.5.1.10
   Isopentenyldiphosphate + Geranyldiphosphate -> PPi + H+ + Farnesyldiphosphate  (cytosol)
   Genes: 1580_._127_._peg_._1082 or 1580_._127_._peg_._1082

8. Undecaprenyl diphosphate synthase, EC 2.5.1.31
   8 Isopentenyldiphosphate + Farnesyldiphosphate <-> 8 PPi + 8 H+ + Bactoprenyl diphosphate  (cytosol)
   Genes: 1580_._127_._peg_._1380

9. (R)-Mevalonate:NAD+ oxidoreductase (CoA-acetylating), EC 1.1.1.88
   2 NAD + CoA + Mevalonic acid <-> 2 NADH + 2 H+ + HMG-CoA  (cytosol)
   Genes: 1580_._127_._peg_._385

Genes: 1580_._127_._peg_._1662, 1580_._127_._peg_._1199, 1580_._127_._peg_._1201, 1580_._127_._peg_._1202, 1580_._127_._peg_._164, 1580_._127_._peg_._385, 1580_._127_._peg_._1082, 1580_._127_._peg_._1200, 1580_._127_._peg_._1380

Subsystem: Terpenoid backbone biosynthesis